Fructose and mannose metabolism in Clostridium sp. 27_14
Subsystem of 1896979.0 (lanl/friendlyNets), a genome-scale metabolic model of Clostridium sp. 27_14. It holds 5 reactions and 4 genes.
The model file names no subsystems; reactions are grouped by the subsystem or pathway that their identifiers have in BiGG, VMH, KEGG or MetaCyc, so a group may be only a fragment of its pathway.

1. Protein-N(pai)-phosphohistidine:sugar N(pai)-phosphotransferase, EC 2.7.1.69
   L-Sorbose + Protein N-pros-phosphohistidine <=> L-Sorbose 1P + Protein histidine  (cytosol)
   Genes: OKZ76902.1

2. L-fucose aldose-ketose-isomerase, EC 5.3.1.25, 5.3.1.3
   L-Fucose <=> L-Fuculose  (cytosol)
   Genes: OKZ76906.1

3. ATP:L-fuculose 1-phosphotransferase, EC 2.7.1.51
   L-Fuculose + ATP => L-Fuculose1-phosphate + ADP + H+  (cytosol)
   Genes: OKZ76908.1

4. L-Fuculose-1-phosphate lactaldehyde-lyase, EC 4.1.2.17
   L-Fuculose1-phosphate <=> L-Lactaldehyde + Glycerone-phosphate  (cytosol)
   Genes: OKZ76905.1

5. D-mannose-6-phosphate aldose-ketose-isomerase, EC 5.3.1.8
   D-mannose-6-phosphate => 6-O-phosphonato-beta-D-fructofuranose  (cytosol)

Genes: OKZ76908.1, OKZ76902.1, OKZ76905.1, OKZ76906.1